Lactobacillus fermentum L930BB (Tjmoutinho/Lactobacillus): Histidine metabolism
Organism: Limosilactobacillus fermentum L930BB
15 reactions and 18 genes.
The model file names no subsystems; reactions are grouped by the subsystem or pathway that their identifiers have in BiGG, VMH, KEGG or MetaCyc, so a group may be only a fragment of its pathway.

1. 5-Amino-2-oxopentanoate:2-oxoglutarate aminotransferase, EC 2.6.1.9
   2-Oxoglutarate + L-histidinol-phosphate <=> L-Glutamate + imidazole acetol-phosphate  (cytosol)
   Genes: 1407052_._3_._peg_._817

2. N-Formimino-L-glutamate formiminohydrolase, EC 3.5.3.8
   L-Glutamate + Formamide => H2O + N-Formimino-L-glutamate  (cytosol)
   Genes: 1407052_._3_._peg_._1094

3. 5-Formiminotetrahydrofolate:L-glutamate N-formiminotransferase, EC 2.1.2.5
   L-Glutamate + 5-Formiminotetrahydrofolate <=> Tetrahydrofolate + N-Formimino-L-glutamate  (cytosol)
   Genes: 1407052_._3_._peg_._1708

4. 1-(5-phospho-D-ribosyl)-ATP:diphosphate phospho-alpha-D-ribosyl-transferase, EC 2.4.2.17
   ATP + PRPP => PPi + H+ + Phosphoribosyl-ATP  (cytosol)
   Genes: 1407052_._3_._peg_._808

5. Phosphoribosyl-ATP pyrophosphohydrolase, EC 3.6.1.31
   H2O + Phosphoribosyl-ATP => PPi + 2 H+ + Phosphoribosyl-AMP  (cytosol)
   Genes: 1407052_._3_._peg_._815 and 1407052_._3_._peg_._816

6. 1-(5-phospho-D-ribosyl)-AMP 1,6-hydrolase, EC 3.5.4.19
   H2O + Phosphoribosyl-AMP <=> phosphoribosylformiminoaicar-phosphate  (cytosol)
   Genes: 1407052_._3_._peg_._815 and 1407052_._3_._peg_._816

7. N-(5'-Phospho-D-ribosylformimino)-5-amino-1- (5''-phospho-D-ribosyl)-4-imidazolecarboxamide ketol-isomerase, EC 5.3.1.16
   H+ + phosphoribosylformiminoaicar-phosphate <=> phosphoribulosylformimino-AICAR-phosphate  (cytosol)
   Genes: 1407052_._3_._peg_._813

8. Imidazole-glycerol-3-phosphate synthase, EC 2.4.2.-, 4.1.3.-, 4.3.2.10
   L-Glutamine + phosphoribulosylformimino-AICAR-phosphate => L-Glutamate + 2 H+ + D-erythro-imidazol-glycerol-phosphate + AICAR  (cytosol)
   Genes: 1407052_._3_._peg_._1515 or 1407052_._3_._peg_._1516 or 1407052_._3_._peg_._814

9. D-erythro-1-(Imidazol-4-yl)glycerol 3-phosphate hydro-lyase, EC 4.2.1.19
   D-erythro-imidazol-glycerol-phosphate => H2O + imidazole acetol-phosphate  (cytosol)
   Genes: 1407052_._3_._peg_._811 or 1407052_._3_._peg_._409

10. L-Histidinol-phosphate phosphohydrolase, EC 3.1.3.15
   H2O + L-histidinol-phosphate => Phosphate + L-Histidinol  (cytosol)
   Genes: 1407052_._3_._peg_._807

11. L-Histidinol:NAD+ oxidoreductase, EC 1.1.1.23
   NAD + L-Histidinol <=> NADH + H+ + L-Histidinal  (cytosol)
   Genes: 1407052_._3_._peg_._810 or 1407052_._3_._peg_._810

12. L-Histidinal:NAD+ oxidoreductase, EC 1.1.1.23
   H2O + NAD + L-Histidinal => NADH + 2 H+ + L-Histidine  (cytosol)
   Genes: 1407052_._3_._peg_._810 or 1407052_._3_._peg_._810

13. beta-Alanyl-N(pai)-methyl-L-histidine hydrolase, EC 3.4.13.20, 3.4.13.5
   H2O + Anserine <=> beta-Alanine + 1-Methylhistidine  (cytosol)
   Genes: 1407052_._3_._peg_._750

14. 4-imidazolone-5-propanoate amidohydrolase, EC 3.5.2.7
   H2O + H+ + 4-Imidazolone-5-propanoate => N-Formimino-L-glutamate  (cytosol)
   Genes: 1407052_._3_._peg_._1598 or 1407052_._3_._peg_._1599

15. N-Formyl-L-aspartate amidohydrolase, EC 3.5.1.15, 3.5.1.8
   H2O + N-Formyl-L-aspartate <=> L-Aspartate + Formate  (cytosol)
   Genes: 1407052_._3_._peg_._1651

Genes: 1407052_._3_._peg_._817, 1407052_._3_._peg_._808, 1407052_._3_._peg_._807, 1407052_._3_._peg_._810, 1407052_._3_._peg_._815, 1407052_._3_._peg_._816, 1407052_._3_._peg_._750, 1407052_._3_._peg_._813, 1407052_._3_._peg_._1598, 1407052_._3_._peg_._1599, 1407052_._3_._peg_._1651, 1407052_._3_._peg_._1515, 1407052_._3_._peg_._1516, 1407052_._3_._peg_._814, 1407052_._3_._peg_._1094, 1407052_._3_._peg_._811, 1407052_._3_._peg_._409, 1407052_._3_._peg_._1708